AGORA2 Klebsiella pneumoniae 500 1420: genome-scale metabolic model of Klebsiella pneumoniae 500 1420 (version 2.01)
AGORA2 reconstructs the metabolism of human-associated microbes: drafts from KBase/ModelSEED refined with the DEMETER pipeline (Heinken et al. 2023, PMID 36658342).

The model has 2537 reactions, 2314 metabolites and 1612 genes. Metabolites by compartment: cytoplasm 1858, extracellular 228, periplasm 228.
Reactions are grouped by the subsystem they have in other AGORA2 strains.

Subsystems (reactions, genes):
- Transport, periplasmatic: 474, 0
- Exchange/demand reaction: 239, 115
- Glycerophospholipid metabolism: 210, 92
- Fatty acid synthesis: 137, 22
- Nucleotide interconversion: 75, 72
- Xenobiotics metabolism: 68, 59
- Arginine and proline metabolism: 47, 103
- Cell wall biosynthesis: 41, 41
- Pyruvate metabolism: 38, 90
- Glycolysis/gluconeogenesis: 38, 108
- Valine, leucine, and isoleucine metabolism: 36, 55
- Methionine and cysteine metabolism: 36, 52
- Vitamin B12 metabolism: 35, 28
- Pentose and glucuronate interconversions: 33, 67
- Pentose phosphate pathway: 31, 74
- Lipopolysaccharide biosynthesis: 30, 31
- Glycine, serine, alanine, and threonine metabolism: 29, 68
- Respiration: 29, 21
- Phenylalanine metabolism: 28, 53
- Fructose and mannose metabolism: 28, 64
- Folate metabolism: 27, 42
- Flavonoid, isoflavonoid, and polyphenol metabolism: 26, 26
- Citric acid cycle: 25, 48
- Starch and sucrose metabolism: 25, 34
- NAD metabolism: 24, 33
- Lysine metabolism: 23, 25
- Pyrimidine synthesis: 23, 34
- Ubiquinone and other terpenoid-quinone biosynthesis: 22, 22
- Tyrosine metabolism: 20, 50
- Fatty acid oxidation: 20, 33
- Benzoate degradation: 19, 27
- Glyoxylate and dicarboxylate metabolism: 19, 48
- Histidine metabolism: 19, 39
- Terpenoid backbone biosynthesis: 19, 19
- Pyrimidine catabolism: 18, 27
- Miscellaneous: 18, 41
- Aminosugar metabolism: 18, 34
- Peptide metabolism: 18, 9
- Inositol phosphate metabolism: 17, 22
- Galactose metabolism: 17, 25
- Tryptophan metabolism: 16, 30
- Propanoate metabolism: 15, 44
- Butanoate metabolism: 15, 29
- Purine catabolism: 15, 22
- Vitamin B2 metabolism: 15, 23
- Vitamin B6 metabolism: 14, 19
- Alanine and aspartate metabolism: 14, 30
- CoA synthesis: 13, 20
- Glutathione metabolism: 13, 28
- Purine synthesis: 13, 19
- Glutamate metabolism: 12, 20
- Drug metabolism: 12, 4
- Sulfur metabolism: 12, 26
- Sphingolipid metabolism: 12, 13
- Thiamine metabolism: 11, 19
- Fluorobenzoate degradation: 10, 4
- Plant polysaccharide degradation: 10, 9
- N-glycan degradation: 10, 15
- Aminobenzoate degradation: 9, 17
- Biotin metabolism: 9, 16
- Heme synthesis: 9, 10
- Ascorbate and aldarate metabolism: 8, 15
- Transport: 8, 0
- Beta-alanine metabolism: 8, 30
- Urea cycle: 8, 18
- Methane metabolism: 7, 10
- Steroid metabolism: 6, 10
- Nucleotide sugar metabolism: 6, 12
- Cholesterol metabolism: 6, 11
- Vitamin A metabolism: 6, 20
- Unassigned: 6, 14
- Others: 5, 11
- O-glycan degradation: 5, 7
- Selenoamino acid metabolism: 5, 9
- Naphthalene degradation: 5, 3
- Nucleotide salvage pathway: 4, 6
- Phenylpropanoid biosynthesis: 4, 2
- Squalene and cholesterol synthesis: 4, 9
- Nitrogen metabolism: 4, 4
- Zeatin biosynthesis: 3, 4
- Tetrahydrobiopterin metabolism: 3, 4
- Bile acid metabolism: 3, 4
- Geraniol degradation: 3, 11
- Fatty acid biosynthesis: 3, 4
- Taurine and hypotaurine metabolism: 3, 7
- ROS detoxification: 3, 6
- Biosynthesis of 12-, 14- and 16-membered macrolides: 2, 1
- Polycyclic aromatic hydrocarbon degradation: 2, 1
- Toluene degradation: 2, 5
- Atrazine degradation: 2, 2
- Oxidative phosphorylation: 2, 5
- Cyanoamino acid metabolism: 2, 5
- Biosynthesis of siderophore group nonribosomal peptides: 2, 5
- Nicotine degradation: 2, 2
- Exchange and demand reactions: 2, 0
- Diterpenoid biosynthesis: 2, 1
- tRNA Charging: 2, 3
- Xylene degradation: 2, 1
- Histone phosphorylation: 2, 5
- Limonene and pinene degradation: 2, 5
- CoA catabolism: 2, 5
- Carbon fixation pathways in prokaryotes: 1, 4
- alpha-Linolenic acid metabolism: 1, 1
- Tropane, piperidine and pyridine alkaloid biosynthesis: 1, 1
- Glycine, serine and threonine metabolism: 1, 1
- Phosphonate and phosphinate metabolism: 1, 1
- Ether lipid metabolism: 1, 1
- Stilbene, coumarine and lignin synthesis: 1, 1
- Transport, extracellular: 1, 0
- C5-branched dibasic acid metabolism: 1, 2
- Heparan sulfate degradation: 1, 2
- Inorganic ion metabolism: 1, 1
- Glycosphingolipid metabolism: 1, 3
- Arachidonic acid metabolism: 1, 3
- Primary amine metabolism: 1, 1
- D-Arginine and D-ornithine metabolism: 1, 2
- Oxalate metabolism: 1, 1
- Aminophosphonate metabolism: 1, 2
- Lipoate metabolism: 1, 3
- Phosphatidylinositol phosphate metabolism: 1, 1
- Carbon fixation in photosynthetic organisms: 1, 1
- Isoquinoline alkaloid biosynthesis: 1, 1
- Bile acid synthesis: 1, 14
- Reactions with no subsystem: 1, 0